Tryptophan synthesis in Photobacterium profundum SS9
Subsystem of Photobacterium profundum SS9 SEED model (ModelSEED/ProjectNotebooks), a genome-scale metabolic model of Photobacterium profundum SS9. It holds 9 reactions and 7 genes.

1. Chorismate pyruvate-lyase (amino-accepting) (rxn00727), EC 4.1.3.27
   L-Glutamine + Chorismate -> Pyruvate + L-Glutamate + H+ + Anthranilate  (cytosol)
   Genes: peg.4759 and peg.4760

2. N-(5-Phospho-D-ribosyl)anthranilate:pyrophosphate (rxn00791), EC 2.4.2.18
   Anthranilate + PRPP -> PPi + N-5-phosphoribosyl-anthranilate  (cytosol)
   Genes: peg.4761

3. N-(5-Phospho-beta-D-ribosyl)anthranilate ketol-isomerase (rxn02508), EC 5.3.1.24
   N-5-phosphoribosyl-anthranilate <-> 1-(2-carboxyphenylamino)-1-deoxyribulose 5-phosphate  (cytosol)
   Genes: peg.4762

4. 1-(2-Carboxyphenylamino)-1-deoxy-D-ribulose-5-phosphate (rxn02507), EC 4.1.1.48
   H+ + 1-(2-carboxyphenylamino)-1-deoxyribulose 5-phosphate -> H2O + CO2 + Indoleglycerol phosphate  (cytosol)
   Genes: peg.4762

5. (1S,2R)-1-C-(indol-3-yl)glycerol 3-phosphate (rxn01682), EC 4.1.2.8
   Indoleglycerol phosphate <-> Glyceraldehyde3-phosphate + indol  (cytosol)
   Genes: peg.4763 and peg.4764

6. L-Serine hydro-lyase (adding indoleglycerol-phosphate) (rxn01964), EC 4.2.1.20
   L-Serine + Indoleglycerol phosphate <-> H2O + L-Tryptophan + Glyceraldehyde3-phosphate  (cytosol)
   Genes: peg.4763 and peg.4764

7. L-Serine hydro-lyase (adding indoleglycerol-phosphate) (rxn00474), EC 4.2.1.20
   L-Serine + indol <-> H2O + L-Tryptophan  (cytosol)
   Genes: peg.4763 and peg.4764

8. N-(5'-Phospho-D-ribosylformimino)-5-amino-1- (rxn03175), EC 5.3.1.16
   phosphoribosylformiminoaicar-phosphate <-> phosphoribulosylformimino-AICAR-phosphate  (cytosol)
   Genes: peg.3325

9. Chorismate pyruvate-lyase (amino-accepting) (rxn00726), EC 4.1.3.27
   NH3 + Chorismate -> H2O + Pyruvate + H+ + Anthranilate  (cytosol)
   Genes: peg.4759 and peg.4760

Genes: peg.4759, peg.4760, peg.3325, peg.4763, peg.4764, peg.4762, peg.4761